Pathway: Carotenoid biosynthesis - Streptomyces sp. CA-256286
KEGG pathway stcz00906
Organism: Streptomyces sp. CA-256286 (Prokaryotes > Bacteria > Actinomycetota > Streptomyces)
Genes are placed on KEGG's reference pathway by orthology. The organism may not use every step.
Only part of this genome's gene assignments is listed here.
Class: Metabolism > Metabolism of terpenoids and polyketides

Zeaxanthin biosynthesis, lycopene => beta-carotene => zeaxanthin (module M01045, partly present)
1) Lycopene <=> gamma-Carotene (R05341, EC 5.5.1.19). Catalysed by lycopene beta-cyclase: JHY03_67110.
2) gamma-Carotene <=> beta-Carotene (R03824, EC 5.5.1.19). Catalysed by lycopene beta-cyclase: JHY03_67110.
3) beta-Carotene => beta-Cryptoxanthin. Reaction R07558.
4) beta-Cryptoxanthin => Zeaxanthin. Reaction R07559.

Further reactions
delta-Carotene <=> alpha-Carotene (R06962, EC 5.5.1.19). Catalysed by lycopene beta-cyclase: JHY03_67110.
all-trans-Neurosporene <=> beta-Zeacarotene (R04801, EC 5.5.1.19). Catalysed by lycopene beta-cyclase: JHY03_67110.
beta-Zeacarotene <=> 7,8-Dihydro-beta-carotene (R07856, EC 5.5.1.19). Catalysed by lycopene beta-cyclase: JHY03_67110.
